AGORA2 Campylobacter jejuni subsp jejuni 81116: Unassigned
Organism: Campylobacter jejuni subsp jejuni 81116
4 reactions and 3 genes.

1. Propanoate:CoA ligase (AMP-forming) irreversible (r0318i)
   ATP + H+ + Propionate → Propinol adenylate + Diphosphate  (cytosol)
   Genes: C8J_RS07390 or WP_002862181.1

2. Propinol Adenylate:Coa Ligase (AMP-Forming) Ec:6.2.1.17 Ec:6.2.1.1 (r0220)
   Propinol adenylate + CoA ⇌ AMP + H+ + Propanoyl-CoA  (cytosol)
   Genes: WP_002862181.1 or C8J_RS07390

3. Isocitrate:NADP+ Oxidoreductase (Decarboxylating) Ec:1.1.1.42 (r0422)
   Isocitrate + NADP+ ⇌ oxalatosuccinate(3-) + H+ + NADPH  (cytosol)
   Genes: C8J_RS02575

4. Oxalosuccinate:NADP+ Oxidoreductase (Decarboxylating) Ec:1.1.1.42 (r0082)
   oxalatosuccinate(3-) + H+ → 2-Oxoglutarate + CO2  (cytosol)
   Genes: C8J_RS02575

Genes: C8J_RS02575, WP_002862181.1, C8J_RS07390